1236608.7 (emmamglass/PATHGENN): Pantothenate and CoA biosynthesis
Organism: Moraxella catarrhalis BBH18
13 reactions and 14 genes.
The model file names no subsystems; reactions are grouped by the subsystem or pathway that their identifiers have in BiGG, VMH, KEGG or MetaCyc, so a group may be only a fragment of its pathway.
Identifiers like rub:GBA63_11955 are KEGG genes, often of other species, which seem to stand in for this genome's matching genes.

1. Acetolactate Synthase (rxn33164_c), EC 2.2.1.6
   2 Pyruvate + H+ -> ALCTT + CO2  (cytosol)
   Genes: rub:GBA63_11955 or mct:MCR_1548 or mct:MCR_1547

2. 2,3-Dihydroxy-3-Methylbutanoate:Nadp+ Oxidoreductase (Isomerizing) (rxn33637_c), EC 1.1.1.86
   NADPH + H+ + ALCTT <-> NADP + 2,3-Dihydroxy-isovalerate  (cytosol)
   Genes: mct:MCR_1546

3. 2,3-Dihydroxy-3-methylbutanoate hydro-lyase (rxn32553_c), EC 4.2.1.9
   2,3-Dihydroxy-isovalerate -> H2O + 3-Methyl-2-oxobutanoate  (cytosol)
   Genes: mct:MCR_0466

4. 3-CH3-2-OXOBUTANOATE-OH-CH3-XFER-RXN (rxn30578_c), EC 2.1.2.11
   H2O + 3-Methyl-2-oxobutanoate + 5-10-Methylenetetrahydrofolate <-> 2-Dehydropantoate + Tetrahydrofolate  (cytosol)
   Genes: mct:MCR_1834

5. CoA:apo-[acyl-carrier-protein] pantetheinephosphotransferase (rxn06023_c), EC 2.7.8.-, 2.7.8.7
   apo-ACP + CoA <-> Adenosine 3-5-bisphosphate + ACP  (cytosol)
   Genes: mct:MCR_1378

6. ATP:pantothenate 4'-phosphotransferase (rxn02128_c), EC 2.7.1.33, 2.7.1.34
   Pantetheine + ATP <-> Phosphopantetheine + ADP + H+  (cytosol)
   Genes: mct:MCR_0268

7. Dephospho-CoA nucleotidohydrolase (rxn02176_c), EC 3.6.1.9
   H2O + Dephospho-CoA <-> Phosphopantetheine + AMP + 2 H+  (cytosol)
   Genes: mcat:MC25239_01746 or hco:LOKO_01610

8. Pantetheine-Phosphate Adenylyltransferase (rxn32643_c), EC 2.7.7.3
   ATP + Phosphopantetheine -> PPi + Dephospho-CoA  (cytosol)
   Genes: mct:MCR_1710

9. Dephospho-Coa Kinase (rxn33067_c), EC 2.7.1.24
   Dephospho-CoA + ATP -> CoA + ADP + H+  (cytosol)
   Genes: ntt:TAO_1727 or mct:MCR_0106

10. ATP:pantothenate 4'-phosphotransferase (rxn12510_c), EC 2.7.1.33
   ATP + PAN <-> ADP + H+ + 4-phosphopantothenate  (cytosol)
   Genes: mct:MCR_0268

11. (R)-4'-Phosphopantothenate:L-Cysteine Ligase (rxn09177_c), EC 6.3.2.5
   4-phosphopantothenate + CTP + L-Cysteine -> PPi + CMP + 2 H+ + (R)-4'-Phosphopantothenoyl-L-cysteine  (cytosol)
   Genes: mct:MCR_1391

12. N-[(R)-4'-Phosphopantothenoyl]-L-cysteine carboxy-lyase (rxn02341_c), EC 4.1.1.36
   (R)-4'-Phosphopantothenoyl-L-cysteine + H+ -> CO2 + Phosphopantetheine  (cytosol)
   Genes: mct:MCR_1391

13. ATP:pantothenate 4'-phosphotransferase (rxn03047_c), EC 2.7.1.33
   N-Pantothenoylcysteine + ATP <-> ADP + H+ + (R)-4'-Phosphopantothenoyl-L-cysteine  (cytosol)
   Genes: mct:MCR_0268

Genes: ntt:TAO_1727, mct:MCR_0106, mcat:MC25239_01746, hco:LOKO_01610, rub:GBA63_11955, mct:MCR_1548, mct:MCR_1547, mct:MCR_0466, mct:MCR_1391, mct:MCR_1710, mct:MCR_1834, mct:MCR_1546, mct:MCR_1378, mct:MCR_0268